ABC transporter branched-chain amino acid (TC 3.A.1.4.1) in an organism or community that the file does not name
Subsystem of TBepimetabat3475Balanced (celawson87/reverseEcology), a genome-scale metabolic model of an organism or community that the file does not name. It holds 3 reactions and 4 genes.

reaction | equation | compartment | EC | gene rule | PMID
rxn05168: L-Valine-ABC transport | ATP [cytoplasm] + H2O [cytoplasm] + L-Valine [extracellular] → ADP [cytoplasm] + H+ [cytoplasm] + Phosphate [cytoplasm] + L-Valine [cytoplasm] | several | 3.6.3.22 | kb|g.236063.CDS.332 or (kb|g.236063.CDS.199 or kb|g.236063.CDS.198) or kb|g.236063.CDS.197 | -
rxn05179: L-Isoleucine-ABC transport | ATP [cytoplasm] + H2O [cytoplasm] + L-Isoleucine [extracellular] → ADP [cytoplasm] + H+ [cytoplasm] + Phosphate [cytoplasm] + L-Isoleucine [cytoplasm] | several | 3.6.3.22 | kb|g.236063.CDS.332 or (kb|g.236063.CDS.199 or kb|g.236063.CDS.198) or kb|g.236063.CDS.197 | -
rxn05161: L-Leucine-ABC transport | ATP [cytoplasm] + H2O [cytoplasm] + L-Leucine [extracellular] → ADP [cytoplasm] + H+ [cytoplasm] + Phosphate [cytoplasm] + L-Leucine [cytoplasm] | several | 3.6.3.22 | kb|g.236063.CDS.332 or (kb|g.236063.CDS.199 or kb|g.236063.CDS.198) or kb|g.236063.CDS.197 | -